Ubiquinone Biosynthesis in Saccharomyces cerevisiae S288C
Subsystem of Results_151012_glucose_0.25_iMM904_NADcorrected_1127_FTHFLm_YPD (tlawrence3/Tasmanian-Devil), a genome-scale metabolic model of Saccharomyces cerevisiae S288C. It holds 5 reactions.
The model file names no subsystems; reactions are grouped by the subsystem or pathway that their identifiers have in BiGG, VMH, KEGG or MetaCyc, so a group may be only a fragment of its pathway.

1. 3  4 hydroxyphenyl  lactate formation, EC 1.1.1.222, 1.1.1.237
   3 4 Hydroxyphenyl pyruvate + H + Nicotinamide adenine dinucleotide reduced -> 3 4 Hydroxyphenyl lactate + NAD+  (mitochondrion)

2. 4 hydroxycinnamate formation, EC 4.2.1.-
   3 4 Hydroxyphenyl lactate -> trans 4 Hydroxycinnamate + H2O  (mitochondrion)

3. P coumaroyl CoA formation, EC 6.2.1.12
   trans 4 Hydroxycinnamate + ATP + Coenzyme_A -> AMP + p coumaroyl CoA + Diphosphate  (mitochondrion)

4. 4 hydroxybenzoyl CoA formation
   Coenzyme_A + p coumaroyl CoA + H2O + NAD+ -> 4 hydroxybenoyl CoA + Acetyl_CoA + H + Nicotinamide adenine dinucleotide reduced  (mitochondrion)

5. 4 hydroxybenzoate formation, EC 3.1.2.23
   4 hydroxybenoyl CoA + H2O -> 4_Hydroxybenzoate + Coenzyme_A + H  (mitochondrion)